One subsystem of Core_model_1_0_0_alpha (Subasree514/Flux_Simulations), a genome-scale metabolic model of an organism or community that the file does not name: 3 reactions.

- H2O + CARBON-DIOXIDE <-> H2CO3 + H+ in the cytoplasm. RXN0-5224:NIL (EC 4.2.1.1), no gene assigned.
- H2O + CARBON-DIOXIDE <-> H+ + H2CO3 in the mitochondrion. RXN0-5224:NIL (EC 4.2.1.1), no gene assigned.
- H2O + CARBON-DIOXIDE <-> H2CO3 + H+ in the plastid. RXN0-5224:NIL (EC 4.2.1.1), no gene assigned.

Subsystem: cyanatedegradation